One subsystem of SRR22360822_bin.23 (ParkinsonLab/Chicken_microbiome), a genome-scale metabolic model of an organism or community that the file does not name: 25 reactions and 1 gene.

1. 2,5-dioxopentanoate:NADP+ 5-oxidoreductase, EC 1.2.1.3, 1.1.1.70
   H2O + NADP + 2,5-Dioxopentanoate <=> 2 H+ + NADPH + 2-Oxoglutarate  (cytosol)
   Genes: k141_61349_5910_4648
   KEGG R00264; MetaNetX MNXR106443

2. Acetaldehyde:NAD+ oxidoreductase, EC 1.2.1.3, 1.1.1.70
   H2O + NAD + Acetaldehyde => 2 H+ + Acetate + NADH  (cytosol)
   Genes: k141_61349_5910_4648
   KEGG R00710; MetaNetX MNXR95749

3. 3-aminopropanal:NAD+ oxidoreductase, EC 1.2.1.3, 1.1.1.70
   2 H+ + NADH + beta-Alanine <=> H2O + NAD + 3-Aminopropanal  (cytosol)
   Genes: k141_61349_5910_4648
   KEGG R00904; MetaNetX MNXR95748

4. D-Glyceraldehyde:NAD+ oxidoreductase, EC 1.2.1.3, 1.1.1.70
   H2O + NAD + D-Glyceraldehyde => 2 H+ + NADH + Glycerate  (cytosol)
   Genes: k141_61349_5910_4648
   KEGG R01752; MetaNetX MNXR100310

5. 4-Aminobutyraldehyde:NAD+ oxidoreductase, EC 1.2.1.3, 1.1.1.70
   H2O + NADP + 4-Aminobutanal => 2 H+ + NADPH + GABA  (cytosol)
   Genes: k141_61349_5910_4648
   KEGG R01986; MetaNetX MNXR94991

6. 4-aminobutanal:NAD+ 1-oxidoreductase, EC 1.2.1.3, 1.1.1.70
   H2O + NAD + 4-Aminobutanal => 2 H+ + NADH + GABA  (cytosol)
   Genes: k141_61349_5910_4648
   KEGG R02549; MetaNetX MNXR95191

7. Indole-3-acetaldehyde:NAD+ oxidoreductase, EC 1.2.1.3, 1.1.1.70
   H2O + NAD + Indoleacetaldehyde <=> 2 H+ + NADH + Indoleacetate  (cytosol)
   Genes: k141_61349_5910_4648
   KEGG R02678; MetaNetX MNXR95744

8. 2-Propyn-1-al:NAD+ oxidoreductase, EC 1.2.1.3, 1.1.1.70
   H2O + NAD + 2-Propyn-1-al <=> 2 H+ + NADH + Propynoate  (cytosol)
   Genes: k141_61349_5910_4648
   KEGG R02940; MetaNetX MNXR107839

9. D-Glucuronolactone:NAD+ oxidoreductase, EC 1.2.1.3, 1.1.1.70
   2 H2O + NAD + Glucurone => 3 H+ + NADH + D-Glucarate  (cytosol)
   Genes: k141_61349_5910_4648
   KEGG R02957; MetaNetX MNXR95753

10. 4-Trimethylammoniobutanal:NAD+ 1-oxidoreductase, EC 1.2.1.3, 1.1.1.70
   H2O + NAD + 4-Trimethylammoniobutanal <=> 2 H+ + NADH + gamma-butyrobetaine  (cytosol)
   Genes: k141_61349_5910_4648
   KEGG R03283; MetaNetX MNXR108074

11. 3,4-Dihydroxyphenylacetaldehyde:NAD+ oxidoreductase, EC 1.2.1.3, 1.1.1.70
   H2O + NAD + Protocatechuatealdehyde <=> 2 H+ + NADH + Homoprotocatechuate  (cytosol)
   Genes: k141_61349_5910_4648
   KEGG R03300; MetaNetX MNXR94831

12. (S)-Methylmalonate semialdehyde:NAD+ oxidoreductase, EC 1.2.1.3, 1.1.1.70
   H2O + NAD + 3-Oxo-2-methylpropanoate <=> 2 H+ + NADH + Methylmalonate  (cytosol)
   Genes: k141_61349_5910_4648

13. Imidazole acetaldehyde:NAD+ oxidoreductase, EC 1.2.1.3, 1.1.1.70
   H2O + NAD + Imidazole acetaldehyde <=> 2 H+ + NADH + 4-Imidazoleacetate  (cytosol)
   Genes: k141_61349_5910_4648
   KEGG R04065; MetaNetX MNXR95745

14. 3alpha,7alpha-Dihydroxy-5beta-cholestan-26-al:NAD+ oxidoreductase, EC 1.2.1.3, 1.1.1.70
   H2O + NAD + 3alpha,7alpha-Dihydroxy-5beta-cholestan-26-al <=> 2 H+ + NADH + 3alpha,7alpha-Dihydroxy-5beta-cholestanate  (cytosol)
   Genes: k141_61349_5910_4648
   KEGG R04506; MetaNetX MNXR108934

15. 3,4-Dihydroxymandelaldehyde:NAD+ oxidoreductase, EC 1.2.1.3, 1.1.1.70
   H2O + NAD + 3,4-Dihydroxymandelaldehyde <=> 2 H+ + NADH + Dihydroxymandelic acid  (cytosol)
   Genes: k141_61349_5910_4648
   KEGG R04882; MetaNetX MNXR109188

16. 3-Methoxy-4-hydroxyphenylglycolaldehyde:NAD+ oxidoreductase, EC 1.2.1.3, 1.1.1.70
   H2O + NAD + 3-Methoxy-4-hydroxyphenylglycolaldehyde <=> 2 H+ + NADH + Vanillylmandelic acid  (cytosol)
   Genes: k141_61349_5910_4648
   KEGG R04891; MetaNetX MNXR109196

17. 5-Hydroxyindoleacetaldehyde:NAD+ oxidoreductase, EC 1.2.1.3, 1.1.1.70
   H2O + NAD + 5-Hydroxyindoleacetaldehyde <=> 2 H+ + NADH + 5-Hydroxyindoleacetate  (cytosol)
   Genes: k141_61349_5910_4648
   KEGG R04903; MetaNetX MNXR109205

18. N4-Acetylaminobutanal:NAD+ oxidoreductase, EC 1.2.1.3, 1.1.1.70
   H2O + NAD + N4-Acetylaminobutanal <=> 2 H+ + NADH + 4-Acetamidobutanoate  (cytosol)
   Genes: k141_61349_5910_4648
   KEGG R05050; MetaNetX MNXR101805

19. Chloroacetaldehyde:NAD+ oxidoreductase, EC 1.2.1.3, 1.1.1.70
   H2O + NAD + 2-Chloroethanal <=> 2 H+ + NADH + Chloroacetic acid  (cytosol)
   Genes: k141_61349_5910_4648
   KEGG R05286; MetaNetX MNXR109457

20. Aldehyde:NAD+ oxidoreductase, EC 1.2.1.3, 1.1.1.70
   H2O + NAD + Perillaldehyde <=> 2 H+ + NADH + Perillic acid  (cytosol)
   Genes: k141_61349_5910_4648
   KEGG R06366; MetaNetX MNXR110183

21. 1-octanal dehydrogenase (NAD+), EC 1.2.1.3, 1.1.1.70
   H2O + NAD + octanal <=> 2 H+ + NADH + octanoate  (cytosol)
   Genes: k141_61349_5910_4648
   MetaNetX MNXR95760

22. fatty aldehyde dehydrogenase, EC 1.2.1.3, 1.1.1.70
   H2O + NAD + 1-Octanal <=> 2 H+ + NADH + octanoate  (cytosol)
   Genes: k141_61349_5910_4648

23. aldehyde dehydrogenase, putative / antiquitin, putative, EC 1.2.1.3, 1.1.1.70
   H2O + NADP + Acetaldehyde => 2 H+ + Acetate + NADPH  (cytosol)
   Genes: k141_61349_5910_4648

24. 3-Butyn-1-al:NAD+ oxidoreductase, EC 1.2.1.3, 1.1.1.70
   H2O + NAD + 3-Butyn-1-al <=> 2 H+ + NADH + 3-Butynoate  (cytosol)
   Genes: k141_61349_5910_4648

25. ALDEHYDE DEHYDROGENASE, EC 1.2.1.3, 1.1.1.70
   H2O + NAD + 2-Oxopropanal => 2 H+ + Pyruvate + NADH  (cytosol)
   Genes: k141_61349_5910_4648

Subsystem: aromatic biogenic amine degradation (bacteria)